One subsystem of 2015_08_10_model (marichards/methanococcus), a genome-scale metabolic model of an organism or community that the file does not name: 6 reactions and 2 genes.

reaction | equation | compartment | EC | gene rule | PMID
GTP 7,8-8,9-dihydrolase | H2O + GTP → Formamidopyrimidine_nucleoside_triphosphate | cytosol | 3.5.4.16 | mmp0034 | -
Formamidopyrimidine nucleoside triphosphate 7,8-8,9-dihydrolase | H2O + Formamidopyrimidine_nucleoside_triphosphate ⇌ H + 2_5-Diaminopyrimidine_nucleoside_triphosphate + Formate | cytosol | 3.5.4.16 | mmp0034 | -
GTP 7,8-8,9-dihydrolase | 2_5-Diaminopyrimidine_nucleoside_triphosphate ⇌ 2_5-Diamino-6-5'-triphosphoryl-3'_4'-trihydroxy-2'-oxopentyl-_amino-4-oxopyrimidine | cytosol | 3.5.4.16, 6.-.-.- | mmp0034 | -
2-Amino-4-hydroxy-6-(erythro-1,2,3-trihydroxypropyl) | 2_5-Diamino-6-5'-triphosphoryl-3'_4'-trihydroxy-2'-oxopentyl-_amino-4-oxopyrimidine → H2O + 7_8-Dihydroneopterin_3'-triphosphate | cytosol | 3.5.4.16 | mmp0034 | -
GTP 7,8-8,9-dihydrolase | H2O + GTP → H + Formate + 7_8-Dihydroneopterin_3'-triphosphate | cytosol | 3.5.4.16 | mmp0034 | -
dUTP nucleotidohydrolase | H2O + dUTP → PPi + dUMP | cytosol | 3.6.1.19, 3.6.1.23 | mmp1075 | -

Genes: mmp0034, mmp1075

Subsystem: Folate Biosynthesis